One subsystem of bin_7_acI-B2 (celawson87/reverseEcology), a genome-scale metabolic model of an organism or community that the file does not name: 6 reactions and 1 gene.
The model file names no subsystems; reactions are grouped by the subsystem or pathway that their identifiers have in BiGG, VMH, KEGG or MetaCyc, so a group may be only a fragment of its pathway.

1. (S)-3-Hydroxytetradecanoyl-CoA hydro-lyase, EC 4.2.1.17, 4.2.1.74
   (S)-3-Hydroxytetradecanoyl-CoA <-> H2O + (2E)-Tetradecenoyl-CoA  (cytosol)
   Genes: bin_7_acI-B2_CDS_2515

2. (S)-Hydroxydecanoyl-CoA hydro-lyase, EC 4.2.1.17, 4.2.1.74
   (S)-Hydroxydecanoyl-CoA <-> H2O + (2E)-Decenoyl-CoA  (cytosol)
   Genes: bin_7_acI-B2_CDS_2515

3. (S)-3-Hydroxydodecanoyl-CoA hydro-lyase, EC 4.2.1.17, 4.2.1.74
   (S)-3-Hydroxydodecanoyl-CoA <-> H2O + (2E)-Dodecenoyl-CoA  (cytosol)
   Genes: bin_7_acI-B2_CDS_2515

4. (S)-Hydroxyhexanoyl-CoA hydro-lyase, EC 4.2.1.-, 4.2.1.17, 4.2.1.74
   (S)-Hydroxyhexanoyl-CoA <-> H2O + (2E)-Hexenoyl-CoA  (cytosol)
   Genes: bin_7_acI-B2_CDS_2515

5. (S)-3-Hydroxyhexadecanoyl-CoA hydro-lyase, EC 4.2.1.17, 4.2.1.74
   (S)-3-Hydroxyhexadecanoyl-CoA <-> H2O + (2E)-Hexadecenoyl-CoA  (cytosol)
   Genes: bin_7_acI-B2_CDS_2515

6. (S)-Hydroxyoctanoyl-CoA hydro-lyase, EC 4.2.1.17, 4.2.1.74
   (S)-Hydroxyoctanoyl-CoA <-> H2O + (2E)-Octenoyl-CoA  (cytosol)
   Genes: bin_7_acI-B2_CDS_2515

Subsystem: Fatty acid elongation